Membrane Lipid Metabolism in an organism or community that the file does not name
Subsystem of iJL197 (jclachance/iJL208), a genome-scale metabolic model of an organism or community that the file does not name. It holds 17 reactions and 13 genes.

- CTP + H+ + 1,2-dioctadecanoyl-sn-glycerol 3-phosphate/Phosphatidic acid => CDPdiacylglycerol + Diphosphate in the cytosol. Phosphatidate cytidylyltransferase (C18:0,C18:0), encoded by cdsA [Mfl286].
- CDPdiacylglycerol + Myo-Inositol <=> CMP + 2 H+ + 1-Phosphatidyl-D-myo-inositol in the cytosol. CDP-diacylglycerol: myo-inositol 3-phosphatidyltransferase, no gene assigned.
- 3 ATP + 1-Phosphatidyl-D-myo-inositol => 3 ADP + 3 H+ + Phosphatidylinositol 3,4,5-triphosphate in the cytosol. Phosphatidylinositol kinase (Lumped Mesoplama florum), encoded by Mfl616.
- H2O + Phosphatidylinositol 3,4,5-triphosphate => H+ + LysoPhosphatidylinositol 3,4,5-triphosphate + Octadecanoate (n-C18:0) in the cytosol. Lysophospholipase (Mesoplama florum), encoded by Mfl099 or Mfl315 or Mfl325 or Mfl474.
- acyl carrier protein + ATP + Octadecanoate (n-C18:0) <=> AMP + Octadecanoyl-ACP (n-C18:0ACP) + Diphosphate in the cytosol. Acyl-[acyl-carrier-protein] synthetase (n-C18:0) (EC 6.2.1.20), encoded by Mfl607.
- 1,2-Diacyl-sn-glycerol + Octadecanoyl-ACP (n-C18:0ACP) <=> acyl carrier protein + Triacylglycerol (Mesoplasma florum) in the cytosol. Diacylglycerol acyltransferase, no gene assigned.
- acyl carrier protein + H2O => apoprotein + H+ + Pantetheine 4'-phosphate in the cytosol. [acyl-carrier-protein] phosphodiesterase (EC 3.1.4.14), encoded by acpD [Mfl052].
- apoprotein + CoA => acyl carrier protein + H+ + Adenosine 3',5'-bisphosphate in the cytosol. acyl-carrier protein synthase (EC 2.7.8.7), encoded by acpS [Mfl384].
- CDPdiacylglycerol + Phosphatidylglycerol => Cardiolipin + CMP + H+ in the cytosol. Cardiolipin Synthase, encoded by Mfl626.
- CDPdiacylglycerol + Glycerol 3-phosphate => CMP + H+ + Phosphatidylglycerophosphate in the cytosol. Phosphatidylglycerol synthase, encoded by pgsA [Mfl663].
- H2O + Phosphatidylglycerophosphate => Phosphatidylglycerol + Phosphate in the cytosol. Phosphatidylglycerol phosphate phosphatase, encoded by Mfl465.
- CDPdiacylglycerol + L-Serine => CMP + H+ + Phosphatidylserine in the cytosol. Phosphatidylserine synthase (Mesoplasma florum), no gene assigned.
- N-acylsphingosine/Ceramide [cytosol] <=> N-acylsphingosine/Ceramide [extracellular space]. Ceramide transport, no gene assigned.
- ATP + Choline <=> ADP + Choline phosphate + H+ in the cytosol. Choline kinase (EC 2.7.1.32), encoded by Mfl376.
- Choline phosphate + CTP + H+ <=> CDPcholine + Diphosphate in the cytosol. Choline phosphate cytididyltransferase (EC 2.7.7.15), no gene assigned.
- 1,2-Diacyl-sn-glycerol + CDPcholine <=> CMP + H+ + Phosphatidylcholine in the cytosol. Diacylglycerol cholinephosphotransferase, no gene assigned.
- N-acylsphingosine/Ceramide + Phosphatidylcholine <=> 1,2-Diacyl-sn-glycerol + Sphingomyelin betaine in the cytosol. Sphingomyelin synthase, no gene assigned.